SRR9220164.asm1 (Gibbons-Lab/2021_microbiome_course_data): Nucleotides and nucleic acids
Organism: an organism or community that the file does not name
5 reactions and 5 genes.
The model file names no subsystems; reactions are grouped by the subsystem or pathway that their identifiers have in BiGG, VMH, KEGG or MetaCyc, so a group may be only a fragment of its pathway.

reaction | equation | compartment | EC | gene rule | PMID
3NUCLE4: 3  nucleotidase  guanosine 3  phosphate | Guanosine 3 phosphate + H2O <-> Guanosine + Phosphate | cytosol | 3.1.3.6 | k141_20_17 | -
ADADir: Deoxycytidine kinase | ATP + Deoxycytidine -> ADP + DCMP + H+ | cytosol | 2.7.1.145, 2.7.1.213, 2.7.1.74 | k141_201_24 | -
PRFGS_1: Phosphoribosylformylglycinamidine synthase | ATP + N2-Formyl-N1-(5-phospho-D-ribosyl)glycinamide + L-Glutamine + H2O -> ADP + 2-(Formamido)-N1-(5-phospho-D-ribosyl)acetamidine + L-Glutamate + 2 H+ + Phosphate | cytosol | 6.3.5.3 | k141_270_38 | -
PRAIS_1: Phosphoribosylaminoimidazole synthetase | ATP + 2-(Formamido)-N1-(5-phospho-D-ribosyl)acetamidine -> ADP + 5-amino-1-(5-phospho-D-ribosyl)imidazole + H+ + Phosphate | cytosol | 6.3.3.1 | k141_158_42 | -
URIC: Uricase | 2 H2O + O2 + Urate -> Allantoin + CO2 + Hydrogen peroxide | cytosol | 1.7.3.3 | k141_168_71 | -

Genes: k141_20_17, k141_201_24, k141_158_42, k141_270_38, k141_168_71